sf301 (PaulineGHG/aucomana): pyrimidine deoxyribonucleotides de novo biosynthesis III
Organism: an organism or community that the file does not name
8 reactions and 12 genes.

1. putative thymidylate kinase
   ATP + dTMP => ADP + dTDP  (cytosol)
   Genes: (SF1102) or (SF1101) or (SF1041) or (SF1083)

2. nucleoside diphosphate kinase
   dTDP + ATP => dTTP + ADP  (cytosol)
   Genes: SF2564

3. CTP diphosphohydrolase
   H2O + CTP => H+ + phosphate + CDP  (cytosol)
   Genes: SF2945

4. ribonucleoside-diphosphate reductase 1, beta subunit, B2
   CDP + a reduced thioredoxin => dCDP + an oxidized thioredoxin + H2O  (cytosol)
   Genes: (SF2704) or (SF2316) or (SF2703) or (SF2317) or (SF2798)

5. nucleoside diphosphate kinase
   dCDP + ATP => dCTP + ADP  (cytosol)
   Genes: SF2564

6. ribonucleoside-diphosphate reductase 1, beta subunit, B2
   UDP + a reduced thioredoxin => H2O + dUDP + an oxidized thioredoxin  (cytosol)
   Genes: (SF2703) or (SF2316) or (SF2704) or (SF2317) or (SF2798)

7. nucleoside diphosphate kinase
   dUDP + ATP => dUTP + ADP  (cytosol)
   Genes: SF2564

8. deoxyuridinetriphosphatase
   dUTP + H2O => H+ + dUMP + diphosphate  (cytosol)
   Genes: SF3679